# Cardiolipin Biosynthesis CL(18:1(11Z)/22:5(4Z,7Z,10Z,13Z,16Z)/18:1(11Z)/22:5(4Z,7Z,10Z,13Z,16Z)) (SMP0094227, PW095248)

Organism: Rattus norvegicus
Category: Metabolite Pathway / Metabolic

## Summary
Cardiolipin (CL) is an important component of the inner mitochondrial membrane where it constitutes about 20% of the total lipid composition. It is essential for the optimal function of numerous enzymes that are involved in mitochondrial energy metabolism (Wikipedia). Cardiolipin biosynthesis occurs mainly in the mitochondria, but there also exists an alternative synthesis route for CDP-diacylglycerol that takes place in the endoplasmic reticulum. This second route may supplement this pathway. All membrane-localized enzymes are coloured dark green in the image. First, dihydroxyacetone phosphate (or glycerone phosphate) from glycolysis is used by the cytosolic enzyme glycerol-3-phosphate dehydrogenase [NAD(+)] to synthesize sn-glycerol 3-phosphate. Second, the mitochondrial outer membrane enzyme glycerol-3-phosphate acyltransferase esterifies an acyl-group to the sn-1 position of sn-glycerol 3-phosphate to form 1-acyl-sn-glycerol 3-phosphate (lysophosphatidic acid or LPA). Third, the enzyme 1-acyl-sn-glycerol-3-phosphate acyltransferase converts LPA into phosphatidic acid (PA or 1,2-diacyl-sn-glycerol 3-phosphate) by esterifying an acyl-group to the sn-2 position of the glycerol backbone. PA is then transferred to the inner mitochondrial membrane to continue cardiolipin synthesis. Fourth, magnesium-dependent phosphatidate cytidylyltransferase catalyzes the conversion of PA into CDP-diacylglycerol. Fifth, CDP-diacylglycerol--glycerol-3-phosphate 3-phosphatidyltransferase synthesizes phosphatidylglycerophosphate (PGP). Sixth, phosphatidylglycerophosphatase and protein-tyrosine phosphatase dephosphorylates PGP to form phosphatidylglycerol (PG). Last, cardiolipin synthase catalyzes the synthesis of cardiolipin by transferring a phosphatidyl group from a second CDP-diacylglycerol to PG. It requires a divalent metal cation cofactor.

## Proteins
Phosphatidate cytidylyltransferase (Cds2, G3V8W2); Phosphatidylglycerophosphatase and protein-tyrosine phosphatase 1 (Ptpmt1, G3V7B6); CDP-diacylglycerol--glycerol-3-phosphate 3-phosphatidyltransferase (Pgs1, D4A5W8); Cardiolipin synthase (CMP-forming) (Crls1, Q5U2V5); Glycerol-3-phosphate dehydrogenase [NAD(+)] (Gpd1l, D3ZAP9); Glycerol-3-phosphate acyltransferase 2, mitochondrial (Gpat2, D3ZI76); 1-acylglycerol-3-phosphate O-acyltransferase 1

## Metabolites
CDP-DG(18:1(11Z)/22:5(4Z,7Z,10Z,13Z,16Z)); CL(18:1(11Z)/22:5(4Z,7Z,10Z,13Z,16Z)/18:1(11Z)/22:5(4Z,7Z,10Z,13Z,16Z)); Coenzyme A; Cytidine monophosphate; Cytidine triphosphate; Dihydroxyacetone phosphate; Glycerol 3-phosphate; Hydrogen Ion; LPA(18:1(11Z)/0:0); NAD; NADH; Osbondoyl-CoA; PA(18:1(11Z)/22:5(4Z,7Z,10Z,13Z,16Z)); PG(18:1(11Z)/22:5(4Z,7Z,10Z,13Z,16Z)); PGP(18:1(11Z)/22:5(4Z,7Z,10Z,13Z,16Z)); Phosphate; Pyrophosphate; Water; cis-Vaccenoyl-CoA

## Reactions
1. NADH + Dihydroxyacetone phosphate + Hydrogen Ion => NAD + Glycerol 3-phosphate; enzyme: Glycerol-3-phosphate dehydrogenase [NAD(+)], cytoplasmic (Gpd1l)
2. Glycerol 3-phosphate + cis-Vaccenoyl-CoA => Coenzyme A + LPA(18:1(11Z)/0:0); enzyme: Glycerol-3-phosphate acyltransferase 2, mitochondrial (Gpat2)
3. Osbondoyl-CoA + LPA(18:1(11Z)/0:0) => Coenzyme A + PA(18:1(11Z)/22:5(4Z,7Z,10Z,13Z,16Z)); enzyme: 1-acylglycerol-3-phosphate O-acyltransferase 1
4. Transport: PA(18:1(11Z)/22:5(4Z,7Z,10Z,13Z,16Z)) [Mitochondrial Outer Membrane] => PA(18:1(11Z)/22:5(4Z,7Z,10Z,13Z,16Z)) [Mitochondrial Inner Membrane]
5. Cytidine triphosphate + PA(18:1(11Z)/22:5(4Z,7Z,10Z,13Z,16Z)) => CDP-DG(18:1(11Z)/22:5(4Z,7Z,10Z,13Z,16Z)) + Pyrophosphate; enzyme: Phosphatidate cytidylyltransferase (Cds2); EC 2.7.7.41
6. CDP-DG(18:1(11Z)/22:5(4Z,7Z,10Z,13Z,16Z)) + Glycerol 3-phosphate => Cytidine monophosphate + PGP(18:1(11Z)/22:5(4Z,7Z,10Z,13Z,16Z)); enzyme: CDP-diacylglycerol--glycerol-3-phosphate 3-phosphatidyltransferase (Pgs1); EC 2.7.8.5
7. Water + PGP(18:1(11Z)/22:5(4Z,7Z,10Z,13Z,16Z)) => PG(18:1(11Z)/22:5(4Z,7Z,10Z,13Z,16Z)) + Phosphate; enzyme: Phosphatidylglycerophosphatase and protein-tyrosine phosphatase 1 (Ptpmt1)
8. PG(18:1(11Z)/22:5(4Z,7Z,10Z,13Z,16Z)) + CDP-DG(18:1(11Z)/22:5(4Z,7Z,10Z,13Z,16Z)) => Cytidine monophosphate + CL(18:1(11Z)/22:5(4Z,7Z,10Z,13Z,16Z)/18:1(11Z)/22:5(4Z,7Z,10Z,13Z,16Z)); enzyme: Cardiolipin synthase (CMP-forming) (Crls1)

## Linked pathways
Glycolysis via Dihydroxyacetone phosphate

## References
PMID 15057822, PMID 22673903, PMID 15489334, PMID 15632090